One subsystem of AGORA2 Bacillus cereus VDM062, a genome-scale metabolic model of Bacillus cereus VDM062, version 2.01: 38 reactions and 25 genes.

- Anhalonidine + S-Adenosyl-L-methionine ⇌ S-Adenosyl-L-homocysteine + Anhalonine + H+ in the cytosol. S-Adenosyl-L-methionine:Anhalonidine O-methyltransferase, encoded by WP_002186420.1 or IKS_RS22405.
- Aklanonic acid + S-Adenosyl-L-methionine ⇌ S-Adenosyl-L-homocysteine + Aklanonic acid methyl ester in the cytosol. S-adenosyl-L-methionine:aklanonate O-methyltransferase, encoded by IKS_RS22405 or WP_002186420.1.
- S-Adenosyl-L-methionine + zymosterol ⇌ S-Adenosyl-L-homocysteine + Fecosterol + H+ in the cytosol. S-Adenosyl-L-methionine:zymosterol C-methyltransferase, encoded by IKS_RS17735 or WP_002189492.1.
- S-Adenosyl-L-methionine + Cycloartenol ⇌ 24-Methylenecycloartanol + S-Adenosyl-L-homocysteine + H+ in the cytosol. S-Adenosyl-L-methionine: Cycloartenol Methyltransferase, encoded by WP_002189492.1 or IKS_RS17735.
- S-Adenosyl-L-methionine + Cathine ⇌ S-Adenosyl-L-homocysteine + H+ + (+)-Pseudoephedrine in the cytosol. S-Adenosyl-L-methionine:D-cathine N-methyltransferase, encoded by IKS_RS22405 or WP_002186420.1.
- 4-Demethylpremithramycinone + S-Adenosyl-L-methionine ⇌ S-Adenosyl-L-homocysteine + H+ + Premithramycinone in the cytosol. S-adenosyl-L-methionine:4-demethylpremithramycinone O-methyltransferase, encoded by WP_002186420.1 or IKS_RS22405.
- S-Adenosyl-L-methionine + Hydroxyspirilloxanthin ⇌ S-Adenosyl-L-homocysteine + H+ + Spirilloxanthin in the cytosol. S-adenosyl-L-methionine:demethylspheroidene O-methyltransferase, encoded by IKS_RS22405 or WP_002186420.1.
- 3,4-Dehydrorhodopin + S-Adenosyl-L-methionine ⇌ S-Adenosyl-L-homocysteine + Anhydrorhodovibrin + H+ in the cytosol. S-adenosyl-L-methionine:demethylspheroidene O-methyltransferase, encoded by WP_002186420.1 or IKS_RS22405.
- S-Adenosyl-L-methionine + Demethylspheroidene ⇌ S-Adenosyl-L-homocysteine + H+ + Spheroidene in the cytosol. S-adenosyl-L-methionine:demethylspheroidene O-methyltransferase, encoded by WP_002186420.1 or IKS_RS22405.
- 3,4-Dihydrorhodovibrin + S-Adenosyl-L-methionine ⇌ S-Adenosyl-L-homocysteine + H+ + 3,4,3,4-Tetrahydrospirilloxanthin in the cytosol. S-adenosyl-L-methionine:demethylspheroidene O-methyltransferase, encoded by WP_002186420.1 or IKS_RS22405.
- S-Adenosyl-L-methionine + Rhodopin ⇌ 3,4-Dihydroanhydrorhodovibrin + S-Adenosyl-L-homocysteine + H+ in the cytosol. S-adenosyl-L-methionine:demethylspheroidene O-methyltransferase, encoded by WP_002186420.1 or IKS_RS22405.
- S-Adenosyl-L-methionine + Floramultine ⇌ S-Adenosyl-L-homocysteine + H+ + Kreysigine in the cytosol. S-Adenosyl-L-methionine: Floramultine O-methyltransferase, encoded by IKS_RS22405 or WP_002186420.1.
- 2-Hexaprenyl-6-methoxy-1,4-benzoquinone + S-Adenosyl-L-methionine ⇌ 2-Hexaprenyl-3-methyl-6-methoxy-1,4-benzoquinone + S-Adenosyl-L-homocysteine + H+ in the cytosol. S-Adenosyl-L-methionine: 2-Hexaprenyl-6-methoxy-1,4-benzoquinone methyltransferase, encoded by IKS_RS22405 or WP_002186420.1.
- 2-Hexaprenyl-6-hydroxyphenol + S-Adenosyl-L-methionine ⇌ 2-Hexaprenyl-6-methoxyphenol + S-Adenosyl-L-homocysteine + H+ in the cytosol. S-Adenosyl-L-methionine: 2-Hexaprenyl-6-hydroxyphenol methyltransferase, encoded by IKS_RS22405 or WP_002186420.1.
- S-Adenosyl-L-methionine + Isoandrocymbine ⇌ S-Adenosyl-L-homocysteine + H+ + O-Methylandrocymbine in the cytosol. S-Adenosyl-L-methionine:Isoandrocymbine O-methyltransferase, encoded by IKS_RS22405 or WP_002186420.1.
- S-Adenosyl-L-methionine + Juvenile hormone III acid ⇌ S-Adenosyl-L-homocysteine + Juvenile hormone III in the cytosol. S-adenosyl-L-methionine:juvenile hormone III acid O-methyltransferase, encoded by IKS_RS22405 or WP_002186420.1.
- 2-Methyl-6-phytylquinol + S-Adenosyl-L-methionine ⇌ 2,3-Dimethyl-5-phytylquinol + S-Adenosyl-L-homocysteine + H+ in the cytosol. S-adenosyl-L-methionine:2-methyl-6-phytyl-1,4-benzoquinol C3-methyltransferase, encoded by IKS_RS22405 or WP_002186420.1.
- 16-Methoxy-2,3-dihydro-3-hydroxytabersonine + S-Adenosyl-L-methionine ⇌ S-Adenosyl-L-homocysteine + Deacetoxyvindoline + H+ in the cytosol. S-adenosyl-L-methionine:16-methoxy-2,3-dihydro-3-hydroxytabersonine N-methyltransferase, encoded by WP_002011854.1 or IKS_RS20790.
- S-Adenosyl-L-methionine + Norephedrine ⇌ S-Adenosyl-L-homocysteine + Ephedrine + H+ in the cytosol. S-Adenosyl-L-methionine:norephedrine N-methyltransferase, encoded by IKS_RS22405 or WP_002186420.1.
- S-Adenosyl-L-methionine + Nogalonic acid ⇌ S-Adenosyl-L-homocysteine + Nogalonic acid methyl ester in the cytosol. S-adenosyl-L-methionine:nogalonic-acid O-methyltransferase, encoded by IKS_RS22405 or WP_002186420.1.
- 2,7-Dihydroxy-4-methoxyisoflavanone ⇌ Formononetin + H2O in the cytosol. 2,7-dihydroxy-4-methoxyisoflavanone hydro-lyase, encoded by WP_002128926.1.
- Deoxylimonate + H2O ⇌ Deoxylimononic acid D-ring-lactone + H+ in the cytosol. Deoxylimonate A-ring-lactonohydrolase, encoded by IKS_RS05290 or IKS_RS19550.
- gamma-Coniceine + NADPH ⇌ Coniine + NADP+ in the cytosol. Gamma-Coniceine reductase, encoded by WP_002029484.1.
- Caffeoyl-CoA + Pelargonidin 3,5-di-beta-D-glucoside ⇌ CoA + H+ + Pelargonidin 3-glucoside 5-caffeoylglucoside in the cytosol. hydroxycinnamoyl-CoA:anthocyanidin 3,5-diglucoside 5-O-glucoside-6-O-hydroxycinnamoyltransferase, encoded by IKS_RS01390.
- Caffeoyl-CoA + Delphinidin 3,5-diglucoside ⇌ CoA + Delphinidin 3-glucoside 5-caffoyl-glucoside + H+ in the cytosol. hydroxycinnamoyl-CoA:anthocyanidin 3,5-diglucoside 5-O-glucoside-6-O-hydroxycinnamoyltransferase, encoded by IKS_RS01390.
- 4-coumaroyl-CoA(4-) + Pelargonidin 3,5-di-beta-D-glucoside ⇌ Pelargonidin 3-O-beta-D-glucoside 5-O-(6-coumaroyl-beta-D-glucoside) + CoA in the cytosol. hydroxycinnamoyl-CoA:anthocyanidin 3,5-diglucoside 5-O-glucoside-6-O-hydroxycinnamoyltransferase, encoded by IKS_RS01390.
- 4-coumaroyl-CoA(4-) + Delphinidin 3,5-diglucoside ⇌ Delphinidin 3-O-beta-D-glucoside 5-O-(6-coumaroyl-beta-D-glucoside) + CoA in the cytosol. hydroxycinnamoyl-CoA:anthocyanidin 3,5-diglucoside 5-O-glucoside-6-O-hydroxycinnamoyltransferase, encoded by IKS_RS01390.
- Caffeoyl-CoA + Cyanin ⇌ Cyanidin 3-glucoside 5-caffeoylglucoside + CoA + H+ in the cytosol. hydroxycinnamoyl-CoA:anthocyanidin 3,5-diglucoside 5-O-glucoside-6-O-hydroxycinnamoyltransferase, encoded by IKS_RS01390.
- 4-coumaroyl-CoA(4-) + Cyanin ⇌ Cyanidin 3-O-beta-D-glucoside 5-O-(6-coumaroyl-beta-D-glucoside) + CoA in the cytosol. hydroxycinnamoyl-CoA:anthocyanidin 3,5-diglucoside 5-O-glucoside-6-O-hydroxycinnamoyltransferase, encoded by IKS_RS01390.
- 2-Hydroxy-2,3-dihydrogenistein ⇌ Genistein + H2O in the cytosol. 2-hydroxy-2,3-dihydrogenistein hydro-lyase (genistein-forming), encoded by WP_002128926.1.
- Kievitone hydrate ⇌ H2O + Kievitone in the cytosol. Kievitone-hydrate hydro-lyase, encoded by IKS_RS11270.
- 4-Methylumbelliferyl acetate + H2O ⇌ Acetate + H+ + Hymecromone in the cytosol. 4-Methylumbelliferyl-acetate acylhydrolase, encoded by WP_002187320.1.
- NAD+ + (R)-Mandelate ⇌ Benzoylformate + H+ + NADH in the cytosol. (R)-mandelate:NAD+ 2-oxidoreductase, encoded by WP_002014577.1 or IKS_RS10350 or WP_002189587.1 or IKS_RS16630.
- H2O + NAD+ + (R)-(+)-Citronellal ⇌ Citronellate + 2 H+ + NADH in the cytosol. (R)-(+)-Citronellal:NAD+ Oxidoreductase, encoded by WP_002189587.1 or IKS_RS16630 or WP_002014577.1 or IKS_RS10350.
- H2O + NAD+ + (S)-3,7-Dimethyloct-6-enal ⇌ Citronellate + 2 H+ + NADH in the cytosol. (S)-(-)-Citronellal:NAD+ Oxidoreductase, encoded by WP_002189587.1 or IKS_RS16630 or IKS_RS10350 or WP_002014577.1.
- 2,7,4-Trihydroxyisoflavanone ⇌ Daidzein + H2O in the cytosol. 2,7,4-trihydroxyisoflavanone hydro-lyase (daidzein-forming), encoded by WP_002128926.1.
- Violaxanthin ⇌ Neoxanthin in the cytosol. violaxanthin-neoxanthin isomerase (epoxide-opening), encoded by WP_002142816.1 or WP_002014767.1 or WP_002141416.1 or WP_002190297.1 or WP_002193120.1 or WP_002193259.1 or IKS_RS16360 or WP_002192359.1.
- 9-cis-Neoxanthin ⇌ 9-cis-Violaxanthin in the cytosol. violaxanthin-neoxanthin isomerase (epoxide-opening), encoded by IKS_RS16360 or WP_002192359.1 or WP_002141416.1 or WP_002014767.1 or WP_002142816.1 or WP_002193259.1 or WP_002190297.1 or WP_002193120.1.

Subsystem: Flavonoid, isoflavonoid, and polyphenol metabolism